Peptide metabolism in Campylobacter hyointestinalis subsp. hyointestinalis LMG 9260
Subsystem of AGORA 1.03 Campylobacter hyointestinalis subsp. hyointestinalis LMG 9260, a genome-scale metabolic model of Campylobacter hyointestinalis subsp. hyointestinalis LMG 9260. It holds 18 reactions and 4 genes.

1. Hydrolysis of L-alanyl-L-aspartate
   L-alanyl-L-aspartate + H2O <-> L-alanine + L-aspartate(1-)  (cytosol)
   Genes: g.240203.CDS.1347 or g.240203.CDS.1832 or g.240203.CDS.283 or g.240203.CDS.1027

2. Hydrolysis of L-alanyl-L-glutamine
   L-alanyl-L-glutamine + H2O <-> L-alanine + L-glutamine  (cytosol)
   Genes: g.240203.CDS.1347 or g.240203.CDS.1832 or g.240203.CDS.283 or g.240203.CDS.1027

3. Hydrolysis of L-alanyl-L-glutamate
   L-alanyl-L-glutamate + H2O <-> L-alanine + L-glutamate(1-)  (cytosol)
   Genes: g.240203.CDS.1347 or g.240203.CDS.1832 or g.240203.CDS.283 or g.240203.CDS.1027

4. Hydrolysis of L-alanylglycine
   L-alanylglycine + H2O <-> L-alanine + Glycine  (cytosol)
   Genes: g.240203.CDS.1347 or g.240203.CDS.1832 or g.240203.CDS.283 or g.240203.CDS.1027

5. Hydrolysis of L-alanyl-L-histidine
   L-alanyl-L-histidine + H2O <-> L-alanine + L-histidine  (cytosol)
   Genes: g.240203.CDS.1347 or g.240203.CDS.1832 or g.240203.CDS.283 or g.240203.CDS.1027

6. Hydrolysis of L-alanyl-L-leucine
   L-alanyl-L-leucine + H2O <-> L-alanine + L-leucine  (cytosol)
   Genes: g.240203.CDS.1347 or g.240203.CDS.1832 or g.240203.CDS.283 or g.240203.CDS.1027

7. Hydrolysis of L-alanyl-L-threonine
   L-alanyl-L-threonine + H2O <-> L-alanine + L-threonine  (cytosol)
   Genes: g.240203.CDS.1347 or g.240203.CDS.1832 or g.240203.CDS.283 or g.240203.CDS.1027

8. Hydrolysis of L-methionyl-L-alanine
   H2O + L-methionyl-L-alanine <-> L-alanine + L-methionine  (cytosol)
   Genes: g.240203.CDS.1347 or g.240203.CDS.1832 or g.240203.CDS.283 or g.240203.CDS.1027

9. Hydrolysis of Glycyl-L-methionine
   Glycyl-L-methionine + H2O <-> Glycine + L-methionine  (cytosol)
   Genes: g.240203.CDS.1347 or g.240203.CDS.1832 or g.240203.CDS.283 or g.240203.CDS.1027

10. Hydrolysis of Glycyl-L-asparagine
   Glycyl-L-asparagine + H2O <-> L-asparagine + Glycine  (cytosol)
   Genes: g.240203.CDS.1347 or g.240203.CDS.1832 or g.240203.CDS.283 or g.240203.CDS.1027

11. Hydrolysis of Glycyl-L-aspartate
   Glycyl-L-aspartate + H2O <-> L-aspartate(1-) + Glycine  (cytosol)
   Genes: g.240203.CDS.1347 or g.240203.CDS.1832 or g.240203.CDS.283 or g.240203.CDS.1027

12. Hydrolysis of Glycyl-L-glutamine
   Glycyl-L-glutamine + H2O <-> L-glutamine + Glycine  (cytosol)
   Genes: g.240203.CDS.1347 or g.240203.CDS.1832 or g.240203.CDS.283 or g.240203.CDS.1027

13. Hydrolysis of Glycyl-L-glutamate
   Glycyl-L-glutamate + H2O <-> L-glutamate(1-) + Glycine  (cytosol)
   Genes: g.240203.CDS.1347 or g.240203.CDS.1832 or g.240203.CDS.283 or g.240203.CDS.1027

14. Hydrolysis of Glycylleucine, EC 3.4.11.2
   Glycylleucine + H2O <-> Glycine + L-leucine  (cytosol)
   Genes: g.240203.CDS.1347 or g.240203.CDS.1832 or g.240203.CDS.283 or g.240203.CDS.1027

15. Hydrolysis of Glycylphenylalanine, EC 3.4.11.2, 3.4.13
   Glycylphenylalanine + H2O <-> Glycine + L-phenylalanine  (cytosol)
   Genes: g.240203.CDS.1347 or g.240203.CDS.1832 or g.240203.CDS.283 or g.240203.CDS.1027

16. Hydrolysis of Prolylglycine, EC 3.4.13.18
   Glycylproline + H2O <-> Glycine + L-proline  (cytosol)
   Genes: g.240203.CDS.1347 or g.240203.CDS.1832 or g.240203.CDS.283 or g.240203.CDS.1027

17. Hydrolysis of Glycyl-L-tyrosine
   Glycyl-L-tyrosine + H2O <-> Glycine + L-tyrosine  (cytosol)
   Genes: g.240203.CDS.1347 or g.240203.CDS.1832 or g.240203.CDS.283 or g.240203.CDS.1027

18. Gly-Cys aminopeptidase
   Gly-Cys + H2O -> L-cysteine + Glycine  (cytosol)
   Genes: g.240203.CDS.1347 or g.240203.CDS.1832 or g.240203.CDS.283 or g.240203.CDS.1027

Genes: g.240203.CDS.1347, g.240203.CDS.1832, g.240203.CDS.283, g.240203.CDS.1027